1263001.0 (lanl/friendlyNets): Glycerophospholipid metabolism
Organism: Firmicutes bacterium CAG:114
3 reactions and 1 gene.
The model file names no subsystems; reactions are grouped by the subsystem or pathway that their identifiers have in BiGG, VMH, KEGG or MetaCyc, so a group may be only a fragment of its pathway.

1. sn-Glycerol-3-phosphate:NADP+ 2-oxidoreductase (rxn00612_c0), EC 1.1.1.94
   NADP + Glycerol-3-phosphate <-> Glycerone-phosphate + NADPH + H+  (cytosol)
   Genes: CCY26683.1

2. sn-Glycerol-3-phosphate:NAD+ 2-oxidoreductase (rxn00611_c0), EC 1.1.1.8, 1.1.1.94
   NAD + Glycerol-3-phosphate <-> NADH + H+ + Glycerone-phosphate  (cytosol)
   Genes: CCY26683.1

3. CTP:sn-glycerol-3-phosphate cytidylyltransferase (rxn00621_c0), EC 2.7.7.39
   CTP + Glycerol-3-phosphate -> PPi + CDPglycerol  (cytosol)